BP (cumbof/muODE): inosine-5'-phosphate biosynthesis I
Organism: an organism or community that the file does not name
9 reactions and 5 genes.

1. N6-(1,2-dicarboxyethyl)AMP AMP-lyase (fumarate-forming) (rxn00800_c0), EC 4.3.2.2
   Adenylosuccinate <-> AMP + Fumarate  (cytosol)
   Genes: ABXX02000001_1_11

2. 1-(5'-Phosphoribosyl)-5-amino-4-(N-succinocarboxamide)-imidazole AMP-lyase (rxn03136_c0), EC 4.3.2.2
   SAICAR <-> H+ + Fumarate + AICAR  (cytosol)
   Genes: ABXX02000001_1_11

3. 10-Formyltetrahydrofolate:5'-phosphoribosyl-5-amino-4-imidazolecarboxamide formyltransferase (rxn03137_c0), EC 2.1.2.3
   10-Formyltetrahydrofolate + AICAR <-> Tetrahydrofolate + FAICAR  (cytosol)
   Genes: ABXX02000003_1_289

4. IMP 1,2-hydrolase (decyclizing) (rxn00832_c0), EC 3.5.4.10
   H2O + IMP <-> FAICAR  (cytosol)
   Genes: ABXX02000003_1_289

5. 5-amino-1-(5-phospho-D-ribosyl)imidazole:carbon-dioxide ligase (ADP-forming) (rxn05114_c0), EC 6.3.4.18
   ATP + H2CO3 + AIR -> H+ + ADP + Phosphate + 5-phosphoribosyl-5-carboxyaminoimidazole  (cytosol)
   Genes: ABXX02000001_1_59

6. 5-carboxyamino-1-(5-phospho-D-ribosyl)imidazole carboxymutase (rxn05115_c0), EC 5.4.99.18
   5-phosphoribosyl-5-carboxyaminoimidazole <-> 5'-Phosphoribosyl-4-carboxy-5-aminoimidazole  (cytosol)
   Genes: ABXX02000001_1_60

7. 1-(5-Phosphoribosyl)-5-amino-4-carboxyimidazole:L-aspartate ligase (ADP-forming) (rxn03147_c0), EC 6.3.2.6
   ATP + L-Aspartate + 5'-Phosphoribosyl-4-carboxy-5-aminoimidazole -> H+ + ADP + Phosphate + SAICAR  (cytosol)
   Genes: ABXX02000001_1_44

8. NCAIR synthetase and NCAIR mutase (rxn05229_c0), EC 6.3.4.18
   ATP + H2CO3 + AIR -> H+ + ADP + Phosphate + 5'-Phosphoribosyl-4-carboxy-5-aminoimidazole  (cytosol)
   Genes: ABXX02000001_1_59

9. phosphoribosylaminoimidazole carboxylase (ATP-dependent) (rxn10053_c0), EC 6.3.4.18
   CO2 + H2O + ATP + AIR -> 2 H+ + ADP + Phosphate + 5'-Phosphoribosyl-4-carboxy-5-aminoimidazole  (cytosol)
   Genes: ABXX02000001_1_59

Genes: ABXX02000001_1_11, ABXX02000003_1_289, ABXX02000001_1_44, ABXX02000001_1_59, ABXX02000001_1_60